Organism: Saccharomyces cerevisiae
Category: Metabolic

Description
The biosynthesis of cardiolipin (CL) begins in the endoplasmic reticulum. Glycerone phosphate interacts with an NADPH resulting in the release of NADP and glycerol 3-phosphate. Glycerol 3-phosphate reacts with glycerol-3-phosphate O-acyltransferase resulting in the release of 1-acyl-sn-glycerol 3-phosphate (lysophosphatidic acid or LysoPA). The resulting compound reacts with an acyl-CoA via lysophosphatidate acyltransferase, resulting in the release of a phosphatidic acid (PA or 1,2-diacyl-sn-glycerol 3-phosphate). Phosphatidic acid is transported to the mitochondrial outer membrane. Once in, it gets transported into the mitochondrial inner membrane. The phosphatidic acid reacts with cytidine triphosphate through a phosphatidate cytidyltransferase resulting in the release of a CDP-diacylglycerol (CDP-DG). The resulting compound reacts with a glycerol 3-phosphate through a CDP-diacylglycerol-glycerol-3-phosphate 3-phosphatidyltransferase resulting in the release of cytidine monophosphate and phosphatidylglycerophosphate (PGP). PGP reacts with phosphatidylglycerophosphatase GEP4 resulting in the release of phosphatidylglycerol (PG). PG reacts with a CDP-DG through a cardiolipin synthase resulting in the release of CL and cytidine monophosphate. Cardiolipin remodelling begins with the removal of an acyl chain to form 1-monolysocardiolipin (1-MLCL) via the lipase Cld1p. This is followed by the enzyme Taz1p transferring an acyl chain from a phospholipid (e.g. phosphatidylcholine) to reform cardiolipin.

Proteins
Glycerol-3-phosphate O-acyltransferase 2 (GPT2, P36148); Glycerol-3-phosphate O-acyltransferase 1 (SCT1, P32784); acyl-CoA:lyso-phospholipid acyltransferase (ALE1, Q08548); Probable 1-acyl-sn-glycerol-3-phosphate acyltransferase (SLC1, P33333); Lipase 4 (TGL4, P36165); Lysophosphatidic acid:oleoyl-CoA acyltransferase 1 (LOA1, Q06508); Lipase 5 (TGL5, Q12043); CDP-diacylglycerol--glycerol-3-phosphate 3-phosphatidyltransferase (PGS1, P25578); Phosphatidate cytidylyltransferase, mitochondrial (TAM41, P53230); Phosphatidylglycerophosphatase GEP4, mitochondrial (GEP4, P38812); Protein UPS1, mitochondrial (UPS1, Q05776); Mitochondrial distribution and morphology protein 34 (MDM34, P53083); Phosphatidate cytidylyltransferase (CDS1, P38221); Mitochondrial distribution and morphology protein 35 (MDM35, O60200); Maintenance of mitochondrial morphology protein 1 (MMM1, P41800); Mitochondrial distribution and morphology protein 10 (MDM10, P18409); Mitochondrial distribution and morphology protein 12 (MDM12, Q92328); Cardiolipin synthase (CMP-forming) (CRD1, Q07560); lipase Cldp1 (CENPK1137D_3078, N1P9W4); transacylase Taz1p (CENPK1137D_1833, N1NWI7)

Metabolites
(2E)-Hexadecenoyl-CoA; 1-MLCL(0:0/10:0/14:0/16:1(9Z)); 1-palmitoylglycerol 3-phosphate; 2-MLCL(10:0/14:0/16:1(9Z)/0:0); CDP-DG(10:0/14:0); CDP-DG(16:1(9Z)/28:1(11Z)); CL(10:0/14:0/16:1(9Z)/28:1(11Z)); Coenzyme A; Cytidine monophosphate; Cytidine triphosphate; Glycerol 3-phosphate; Glycerone phosphate; Hydrogen Ion; NADP; NADPH; PA(10:0/14:0); PG(16:0/16:0); PGP(16:0/16:0); Palmityl-CoA; Phosphate; Pyrophosphate; Water

Steps
1. Hydrogen Ion + Glycerone phosphate + NADPH => NADP + Glycerol 3-phosphate
2. (2E)-Hexadecenoyl-CoA + Glycerol 3-phosphate => Coenzyme A + 1-palmitoylglycerol 3-phosphate; catalysed by Glycerol-3-phosphate O-acyltransferase (GPT2, SCT1)
3. Palmityl-CoA + 1-palmitoylglycerol 3-phosphate => Coenzyme A + PA(10:0/14:0); catalysed by oleoyl-CoA: lysophosphatidate acyltransferase (LOA1, ALE1, TGL4, SLC1, TGL5)
4. Transport: PA(10:0/14:0) [Mitochondrial Outer Membrane] => PA(10:0/14:0) [Inner Membrane]; transporter: Ups1/Mdm35p heterodimer (UPS1, MDM35)
5. Transport: PA(10:0/14:0) [Endoplasmic Reticulum] => PA(10:0/14:0) [Mitochondrial Outer Membrane]; transporter: ERMES COMPLEX (MMM1, MDM12, MDM10, MDM34)
6. PA(10:0/14:0) + Cytidine triphosphate + Hydrogen Ion => CDP-DG(10:0/14:0) + Pyrophosphate; catalysed by Phosphatidate cytidylyltransferase (CDS1, TAM41); EC 2.7.7.41
7. CDP-DG(10:0/14:0) + Glycerol 3-phosphate => Cytidine monophosphate + PGP(16:0/16:0) + Hydrogen Ion; catalysed by CDP-diacylglycerol--glycerol-3-phosphate 3-phosphatidyltransferase (PGS1); EC 2.7.8.5
8. Water + PGP(16:0/16:0) => PG(16:0/16:0) + Phosphate; catalysed by Phosphatidylglycerophosphatase GEP4, mitochondrial (GEP4); EC 3.1.3.27
9. PG(16:0/16:0) + CDP-DG(16:1(9Z)/28:1(11Z)) => Cytidine monophosphate + Hydrogen Ion + CL(10:0/14:0/16:1(9Z)/28:1(11Z)); catalysed by Cardiolipin synthase (CMP-forming) (CRD1); EC 2.7.8.41
10. CL(10:0/14:0/16:1(9Z)/28:1(11Z)) => CL(10:0/14:0/16:1(9Z)/28:1(11Z)) (the change is not specified)
11. CL(10:0/14:0/16:1(9Z)/28:1(11Z)) => 1-MLCL(0:0/10:0/14:0/16:1(9Z)); catalysed by lipase Cldp1 (CENPK1137D_3078)
12. 1-MLCL(0:0/10:0/14:0/16:1(9Z)) => 2-MLCL(10:0/14:0/16:1(9Z)/0:0)
13. 2-MLCL(10:0/14:0/16:1(9Z)/0:0) => 2-MLCL(10:0/14:0/16:1(9Z)/0:0) (the change is not specified)
14. 2-MLCL(10:0/14:0/16:1(9Z)/0:0) => CL(10:0/14:0/16:1(9Z)/28:1(11Z)); catalysed by transacylase Taz1p (CENPK1137D_1833)

Pathway: Cardiolipin Biosynthesis CL(10:0/14:0/16:1(9Z)/28:1(11Z)) (SMP0003330, PW004128)